Roseibacterium-elongatum (paromita98/RECONSTRUCTION-OF-GENOME-SCALE-METABOLIC-MODEL): L-lysine degradation IV
Organism: Roseicyclus elongatus
5 reactions and 8 genes.

- O2 + L-Lysine -> H2O + CO2 + 5-Aminopentanamide in the cytosol. L-Lysine:oxygen 2-oxidoreductase (decarboxylating) (EC 1.13.12.2), no gene assigned.
- H2O + 5-Aminopentanamide -> NH3 + 5-Aminopentanoate in the cytosol. 5-Aminopentanamide amidohydrolase (EC 3.5.1.30), no gene assigned.
- 2-Oxoglutarate + 5-Aminopentanoate <-> L-Glutamate + 5-Oxopentanoate in the cytosol. 5-Aminopentanoate:2-oxoglutarate aminotransferase (EC 2.6.1.48), no gene assigned.
- H2O + NAD + 5-Oxopentanoate <-> 2 H+ + NADH + Glutarate in the cytosol. glutarate-semialdehyde:NAD+ oxidoreductase (EC 1.2.1.20), encoded by NZ_CP004372_1_1262262_1260847 or NZ_CP004372_1_1632653_1631511 or NZ_CP004372_1_2198498_2197077 or NZ_CP004372_1_3537424_3536006 or NZ_CP004372_1_561563_560139 or NZ_CP004372_1_776110_774680.
- Succinyl-CoA + Meglutol <-> Succinate + HMG-CoA in the cytosol. succinyl-CoA:3-hydroxy-3-methylglutarate CoA-transferase (EC 2.8.3.13), encoded by NZ_CP004372_1_2137017_2135905 or NZ_CP004372_1_842829_841726.